Phospholipid Biosynthesis CL(19:0cycw7/16:0/14:0/14:0) (SMP0121647, PW122955)

Organism: Pseudomonas aeruginosa
Category: Metabolic
Propagated by homology from PW001320

Description
Phospholipids are membrane components in P. aeruginosa. All phospholipids contain sn-glycerol-3-phosphate esterified with fatty acids at the sn-1 and sn-2 positions. The reaction starts from a glycerone phosphate (dihydroxyacetone phosphate) produced in glycolysis. The glycerone phosphate is transformed into an sn-glycerol 3-phosphate (glycerol 3 phosphate) by NADPH-driven glycerol-3-phosphate dehydrogenase. sn-Glycerol 3-phosphate is transformed to a 1-acyl-sn-glycerol 3-phosphate (lysophosphatidic acid). This can be achieved by an sn-glycerol-3-phosphate acyltransferase that interacts either with a long-chain acyl-CoA or with an acyl-[acp]. The 1-acyl-sn-glycerol 3-phosphate is transformed into a 1,2-diacyl-sn-glycerol 3-phosphate (phosphatidic acid) through a 1-acylglycerol-3-phosphate O-acyltransferase. This compound is then converted into a CPD-diacylglycerol through a CTP phosphatidate cytididyltransferase. CPD-diacylglycerol can be transformed either into an L-1-phosphatidylserine or an L-1-phosphatidylglycerol-phosphate through a phosphatidylserine synthase or a phosphatidylglycerophosphate synthase, respectively. The L-1-phosphatidylserine transforms into L-1-phosphatidylethanolamine through a phosphatidylserine decarboxylase. On the other hand, L-1-phosphatidylglycerol-phosphate gets transformed into an L-1-phosphatidyl-glycerol through a phosphatidylglycerophosphatase. These 2 products combine to produce a cardiolipin and an ethanolamine. The L-1 phosphatidyl-glycerol can also interact with cardiolipin synthase resulting in a glycerol and a cardiolipin.

Steps
1. Dihydroxyacetone phosphate + Hydrogen Ion + NADPH => NADP + Glycerol 3-phosphate; enzyme: glycerol-3-phosphate dehydrogenase (aerobic); EC 1.1.1.94
2. CDP-DG(14:0/14:0) + Glycerol 3-phosphate => Cytidine monophosphate + Hydrogen Ion + PGP(14:0/14:0); EC 2.7.8.5
3. Water + PGP(14:0/14:0) => PG(14:0/14:0) + Phosphate; enzyme: phosphatidylglycerophosphatase
4. PG(19:0cycw7/16:0) + PG(14:0/14:0) => Glycerol + CL(19:0cycw7/16:0/14:0/14:0); enzyme: cardiolipin synthase (clsA); EC 2.7.8.-
5. acyl-[acp] + Glycerol 3-phosphate => a holo-[acyl-carrier protein] + LPA(19:0cycw7/0:0); enzyme: Glycerol-3-phosphate acyltransferase (plsB); EC 2.3.1.15
6. LPA(19:0cycw7/0:0) + Palmityl-CoA => Coenzyme A + PA(19:0cycw7/16:0)
7. PA(19:0cycw7/16:0) + Cytidine triphosphate + Hydrogen Ion => CDP-DG(19:0cycw7/16:0) + Pyrophosphate
8. CDP-DG(19:0cycw7/16:0) + L-Serine => Cytidine monophosphate + Hydrogen Ion + PS(19:0cycw7/16:0)
9. Hydrogen Ion + PS(19:0cycw7/16:0) => PE(19:0cycw7/16:0) + Carbon dioxide; enzyme: Phosphatidylserine decarboxylase proenzyme (psd)
10. PE(19:0cycw7/16:0) + PG(14:0/14:0) => Ethanolamine + CL(19:0cycw7/16:0/14:0/14:0)
11. LPA(19:0cycw7/0:0) + acyl-[acp] => PA(19:0cycw7/16:0) + a holo-[acyl-carrier protein]; EC 2.3.1.51
12. 11,12-Methyleneoctadecanoyl-CoA + Glycerol 3-phosphate => Coenzyme A + LPA(19:0cycw7/0:0); enzyme: Glycerol-3-phosphate acyltransferase (plsB)

Linked pathways
Glycolysis and Pyruvate Dehydrogenase (SMP0000807) via Dihydroxyacetone phosphate

Proteins
Cardiolipin synthase A (clsA, B7V5T6); acyl-[acp]; Phosphatidylserine decarboxylase proenzyme (psd, A6VD70); Glycerol-3-phosphate acyltransferase (plsB, B7V2U0)

Metabolites
11,12-Methyleneoctadecanoyl-CoA; CDP-DG(14:0/14:0); CDP-DG(19:0cycw7/16:0); CL(19:0cycw7/16:0/14:0/14:0); Carbon dioxide; Coenzyme A; Cytidine monophosphate; Cytidine triphosphate; Dihydroxyacetone phosphate; Ethanolamine; Glycerol; Glycerol 3-phosphate; Hydrogen Ion; L-Serine; LPA(19:0cycw7/0:0); NADP; NADPH; PA(19:0cycw7/16:0); PE(19:0cycw7/16:0); PG(14:0/14:0); PG(19:0cycw7/16:0); PGP(14:0/14:0); PS(19:0cycw7/16:0); Palmityl-CoA; Phosphate; Pyrophosphate; Water; a holo-[acyl-carrier protein]